One subsystem of Scerevisiae_iND750 (cnapy-org/metabolic-pathway-maps), a genome-scale metabolic model of an organism or community that the file does not name: 19 reactions.
The model file names no subsystems; reactions are grouped by the subsystem or pathway that their identifiers have in BiGG, VMH, KEGG or MetaCyc, so a group may be only a fragment of its pathway.

reaction | equation | compartment | EC | gene rule | PMID
alkaline phosphatase (Dihydroneopterin) | 2-Amino-4-hydroxy-6-(erythro-1,2,3-trihydroxypropyl)dihydropteridine triphosphate + 3 H2O -> Dihydroneopterin + 2 H+ + 3 Phosphate | cytosol | 3.1.3.1 | - | -
Tetrahydrofolate:L-glutamate gamma-ligase (ADP-forming) | ATP + L-Glutamate + 5,6,7,8-Tetrahydrofolate <-> ADP + H+ + Phosphate + Tetrahydrofolyl-[Glu](2) | cytosol | 6.3.2.17 | - | -
_5-formethyltetrahydrofolate cyclo-ligase | 5-Formyltetrahydrofolate + ATP -> ADP + 5,10-Methenyltetrahydrofolate + Phosphate | cytosol | 6.3.3.2 | - | -
methylenetetrahydrofolate dehydrogenase (NADP) | 5,10-Methylenetetrahydrofolate + NADP+ <-> H+ + 5,10-Methenyltetrahydrofolate + NADPH | cytosol | 1.5.1.5 | - | -
methenyltetrahydrofolate cyclohydrolase | H2O + 5,10-Methenyltetrahydrofolate <-> 10-Formyltetrahydrofolate | cytosol | 1.5.1.15, 3.5.4.9 | - | -
formate-tetrahydrofolate ligase | ATP + Formate + 5,6,7,8-Tetrahydrofolate <-> 10-Formyltetrahydrofolate + ADP + Phosphate | cytosol | - | - | -
aspartate oxidase | L-Aspartate [cytosol] + FAD [mitochondria] -> FADH2 [mitochondria] + Iminoaspartate [cytosol] | several | 1.4.3.16 | - | -
methylenetetrahydrofolate dehydrogenase (NAD) | 5,10-Methylenetetrahydrofolate + NAD+ -> H+ + 5,10-Methenyltetrahydrofolate + NADH | cytosol | 1.5.1.15 | - | -
dihydrofolate reductase, mitochondrial | 7,8-Dihydrofolate + H+ + NADPH -> NADP+ + 5,6,7,8-Tetrahydrofolate | mitochondria | 1.5.1.3 | - | -
methylenetetrahydrofolate dehydrogenase (NADP), mitochondrial | 5,10-Methylenetetrahydrofolate + NADP+ <-> H+ + 5,10-Methenyltetrahydrofolate + NADPH | mitochondria | 1.5.1.5 | - | -
methenyltetrahydrifikate cyclohydrolase, mitochondrial | H2O + 5,10-Methenyltetrahydrofolate <-> 10-Formyltetrahydrofolate | mitochondria | 1.5.1.15, 3.5.4.9 | - | -
tetrahydrofolate aminomethyltransferase, mitochondrial | H2O + 5,10-Methenyltetrahydrofolate -> 5-Formyltetrahydrofolate + H+ | mitochondria | 2.1.2.10 | - | -
_5-formethyltetrahydrofolate cyclo-ligase, mitochondrial | 5-Formyltetrahydrofolate + ATP -> ADP + 5,10-Methenyltetrahydrofolate + Phosphate | mitochondria | 6.3.3.2 | - | -
_5-Formyltetrahydrofolate:10-Formyltetrahydrofolate isomerase | 5-Formyltetrahydrofolate + ATP + H2O -> 10-Formyltetrahydrofolate + ADP + Phosphate | cytosol | - | - | -
_5,10-methylenetetrahydrofolatereductase (NADPH) | H+ + 5,10-Methylenetetrahydrofolate + NADPH -> 5-Methyltetrahydrofolate + NADP+ | cytosol | 1.5.1.20 | - | -
dihydroneopterin aldolase | Dihydroneopterin -> 2-Amino-4-hydroxy-6-hydroxymethyl-7,8-dihydropteridine + Glycolaldehyde + H+ | mitochondria | - | - | -
dihydropteroate synthase, mitochondrial | 2-Amino-4-hydroxy-6-hydroxymethyl-7,8-dihydropteridine + 4-Aminobenzoate -> Dihydropteroate + H2O | mitochondria | - | - | -
_2-amino-4-hydroxy-6-hydroxymethyldihydropteridine diphosphokinase, mitochondrial | 2-Amino-4-hydroxy-6-hydroxymethyl-7,8-dihydropteridine + ATP -> 2-Amino-4-hydroxy-6-hydroxymethyl-7,8-dihydropteridine diphosphate + AMP + H+ | mitochondria | - | - | -
dihydropteroate synthase, mitochondrial | 2-Amino-4-hydroxy-6-hydroxymethyl-7,8-dihydropteridine diphosphate + 4-Aminobenzoate -> Dihydropteroate + Diphosphate | mitochondria | 2.5.1.15 | - | -

Subsystem: Folate Metabolism